# De Novo Triacylglycerol Biosynthesis TG(i-20:0/18:0/i-16:0) (SMP0040062, PW040966)

Organism: Homo sapiens
Category: Metabolic

## Summary
A triglyceride (TG, triacylglycerol, TAG, or triacylglyceride) is an ester derived from glycerol and three fatty acids. Triglycerides are the main constituents of body fat in humans and other animals, as well as vegetable fat. They are also present in the blood to enable the bidirectional transference of adipose fat and blood glucose from the liver, and are a major component of human skin oils. (Wikipedia) De novo biosynthesis of triglycerides is also known as the phosphatidic acid pathway, and it is mainly associated with the liver and adipose tissue. All membrane-localized enzymes are coloured dark green in the image. First, dihydroxyacetone phosphate (or glycerone phosphate) from glycolysis is used by the cytosolic enzyme glycerol-3-phosphate dehydrogenase [NAD(+)] to synthesize sn-glycerol 3-phosphate. Second, the mitochondrial outer membrane enzyme glycerol-3-phosphate acyltransferase esterifies an acyl-group to the sn-1 position of sn-glycerol 3-phosphate to form 1-acyl-sn-glycerol 3-phosphate (lysophosphatidic acid or LPA). The next three steps are localized to the endoplasmic reticulum membrane. The enzyme 1-acyl-sn-glycerol-3-phosphate acyltransferase converts LPA into phosphatidic acid (1,2-diacyl-sn-glycerol 3-phosphate) by esterifying an acyl-group to the sn-2 position of the glycerol backbone. Next, magnesium-dependent phosphatidate phosphatase catalyzes the conversion of phosphatidic acid into diacylglycerol. Last, the enzyme diacylglycerol O-acyltransferase synthesizes triacylglycerol from diacylglycerol and a fatty acyl-CoA.

## Reactions and transport
1. NADH + Dihydroxyacetone phosphate + Hydrogen Ion => NAD + Glycerol 3-phosphate; catalyst: Glycerol-3-phosphate dehydrogenase [NAD(+)], cytoplasmic (GPD1)
2. Isoeicosanoyl-CoA + Glycerol 3-phosphate => Coenzyme A + LPA(i-20:0/0:0); catalyst: Glycerol-3-phosphate acyltransferase 1, mitochondrial (GPAM)
3. LPA(i-20:0/0:0) + Stearoyl-CoA => Coenzyme A + PA(i-20:0/18:0); catalyst: 1-acyl-sn-glycerol-3-phosphate acyltransferase alpha (AGPAT1)
4. PA(i-20:0/18:0) + Water => DG(i-20:0/18:0/0:0) + Phosphate; catalyst: Phosphatidate phosphatase LPIN1 (LPIN1)
5. Isohexadecanoyl-CoA + DG(i-20:0/18:0/0:0) => Coenzyme A + TG(i-20:0/18:0/i-16:0); catalyst: Diacylglycerol O-acyltransferase 1 (DGAT1)

## Linked pathways
Glycolysis via Dihydroxyacetone phosphate

## Proteins
Glycerol-3-phosphate acyltransferase 1, mitochondrial (GPAM, Q9HCL2); Glycerol-3-phosphate dehydrogenase [NAD(+)], cytoplasmic (GPD1, P21695); 1-acyl-sn-glycerol-3-phosphate acyltransferase alpha (AGPAT1, Q99943); Diacylglycerol O-acyltransferase 1 (DGAT1, O75907); Phosphatidate phosphatase LPIN1 (LPIN1, Q14693)

## Metabolites
Coenzyme A; DG(i-20:0/18:0/0:0); Dihydroxyacetone phosphate; Glycerol 3-phosphate; Hydrogen Ion; Isoeicosanoyl-CoA; Isohexadecanoyl-CoA; LPA(i-20:0/0:0); NAD; NADH; PA(i-20:0/18:0); Phosphate; Stearoyl-CoA; TG(i-20:0/18:0/i-16:0); Water

## References
PMID 18238778, PMID 21873652, PMID 16214399, PMID 8944226, PMID 24549054, PMID 7772607, PMID 14702039, PMID 17974005